SRR9206200.asm1 (Gibbons-Lab/2021_microbiome_course_data): Butanoate metabolism
Organism: an organism or community that the file does not name
17 reactions and 12 genes.
The model file names no subsystems; reactions are grouped by the subsystem or pathway that their identifiers have in BiGG, VMH, KEGG or MetaCyc, so a group may be only a fragment of its pathway.

1. AAAN
   Acetaldehyde + Acetyl-CoA + H+ + NADH <=> S-acetoin + CoA + NAD+  (cytosol)
   Genes: k141_32_46

2. Alcohol dehydrogenase (butanol) NADP depnedent, EC 1.1.1.-, 1.1.1.1, 1.1.1.188, 1.1.1.2, 1.1.1.21
   Butanol + NADP+ => Butanal + H+ + NADPH  (cytosol)
   Genes: k141_14_27
   KEGG R03545; MetaNetX MNXR95729

3. Butanol synthase, EC 1.1.1.-
   Butanal + H+ + NADH <=> 1-Butanol + NAD+  (cytosol)
   Genes: k141_14_27 or k141_2_25 or k141_42_117 or k141_55_139
   Rhea 33199, 33200; KEGG R03544; MetaNetX MNXR95728

4. Butanol synthase (NADPH), EC 1.1.1.-, 1.1.1.1, 1.1.1.188, 1.1.1.2, 1.1.1.21
   Butanal + H+ + NADPH => 1-Butanol + NADP+  (cytosol)
   Genes: k141_14_27 or k141_55_139
   KEGG R03545; MetaNetX MNXR95729

5. 3-HYDROXYBUTYRATE-DEHYDROGENASE-RXN, EC 1.1.1.30
   (R)-3-Hydroxybutanoate + NAD+ <=> Acetoacetate + H+ + NADH  (cytosol)
   Genes: k141_2_25 or k141_43_98
   Rhea 20521, 20522; KEGG R01361; MetaNetX MNXR96232

6. Butyrate kinase, EC 2.7.2.7
   ATP + Butyrate (n-C4:0) <=> ADP + Butanoyl phosphate  (cytosol)
   Genes: k141_5_59
   MetaNetX MNXR96349

7. Phosphate butyryltransferase, EC 2.3.1.19
   Butanoyl-CoA + Phosphate <=> Butanoyl phosphate + CoA  (cytosol)
   Genes: k141_5_60
   Rhea 20892, 20893; KEGG R01174; MetaNetX MNXR102390

8. HCO3 equilibration reaction, EC 4.2.1.1
   CO2 + H2O <=> H+ + Bicarbonate  (cytosol)
   Genes: k141_66_62 (can also be spontaneous)
   Rhea 10748, 10749; KEGG R00132, R10092; MetaNetX MNXR100482

9. SSAH
   2 H+ + NADH + Succinic semialdehyde <=> 4-hydroxybutyrate + NAD+  (cytosol)

10. A4HBCT
   Acetyl-CoA + 4-hydroxybutyrate => 4-Hydroxybutanoyl-CoA + Acetate + H+  (cytosol)
   Genes: k141_47_4

11. 4-hydroxybutanoyl-CoA dehydratase
   4-Hydroxybutanoyl-CoA => H2O + Vinylacetyl-CoA  (cytosol)
   KEGG R05337; MetaNetX MNXR95008

12. T2ECR
   Crotonoyl-CoA + H+ + NADPH => Butanoyl-CoA + NADP+  (cytosol)
   Genes: k141_42_154

13. BNOCA
   Butanoyl-CoA + H+ + NADPH => Butanal + CoA + NADP+  (cytosol)
   Genes: k141_14_27 or k141_55_139

14. Butyryl-coA reductase (NADH), EC 1.2.1.10, 1.2.1.57, 1.2.1.87
   Butanoyl-CoA + H+ + NADH => Butanal + CoA + NAD+  (cytosol)
   Genes: k141_14_27 or k141_55_139
   Rhea 22968, 22969; KEGG R01172; MetaNetX MNXR96320

15. Acetoin dehydrogenase, EC 1.1.1.303
   R Acetoin + NAD+ => Diacetyl + H+ + NADH  (cytosol)
   Rhea 22900, 22901; KEGG R02855; MetaNetX MNXR95419

16. ACTD_1
   Diacetyl + NADH + H+ => R Acetoin + NAD+  (cytosol)
   Genes: k141_35_57

17. SAOR
   Diacetyl + NADH + H+ => S-acetoin + NAD+  (cytosol)
   Genes: k141_35_57